AGORA2 Escherichia coli KTE91: Histidine metabolism
Organism: Escherichia coli KTE91
16 reactions and 19 genes.

1. ATP phosphoribosyltransferase, EC 2.4.2.17
   ATP + 5-Phospho-alpha-D-ribose 1-diphosphate → Diphosphate + 1-(5-Phosphoribosyl)-ATP  (cytosol)
   Genes: 1182694.3.2097_1.peg

2. phosphoribosyl-ATP pyrophosphatase, EC 3.6.1.31
   H2O + 1-(5-Phosphoribosyl)-ATP → H+ + Diphosphate + 1-(5-Phosphoribosyl)-AMP  (cytosol)
   Genes: 1182694.3.2104_5_4.peg

3. phosphoribosyl-AMP cyclohydrolase, EC 3.5.4.19
   H2O + 1-(5-Phosphoribosyl)-AMP → 1-(5-Phosphoribosyl)-5-[(5-phosphoribosylamino)methylideneamino]imidazole-4-carboxamide  (cytosol)
   Genes: 1182694.3.2104_5_4.peg

4. 1-(5-phosphoribosyl)-5-[(5-phosphoribosylamino)methylideneamino)imidazole-4-carboxamide isomerase, EC 5.3.1.16
   1-(5-Phosphoribosyl)-5-[(5-phosphoribosylamino)methylideneamino]imidazole-4-carboxamide ⇌ 5-[(5-phospho-1-deoxyribulos-1-ylamino)methylideneamino]-1-(5-phosphoribosyl)imidazole-4-carboxamide  (cytosol)
   Genes: 1182694.3.2102_6.peg

5. Imidazole-glycerol-3-phosphate synthase, EC 2.4.2.-
   L-glutamine + 5-[(5-phospho-1-deoxyribulos-1-ylamino)methylideneamino]-1-(5-phosphoribosyl)imidazole-4-carboxamide → 5-Amino-1-(5-Phospho-D-ribosyl)imidazole-4-carboxamide + D-erythro-1-(Imidazol-4-yl)glycerol 3-phosphate + L-glutamate + H+  (cytosol)
   Genes: 1182694.3.2101_7.peg

6. imidazoleglycerol-phosphate dehydratase, EC 4.2.1.19
   D-erythro-1-(Imidazol-4-yl)glycerol 3-phosphate → H2O + 3-(Imidazol-4-yl)-2-oxopropyl phosphate  (cytosol)
   Genes: 1182694.3.2100_11_8.peg

7. Histidinol-phosphate aminotransferase (EC 2.6.1.9)
   2-Oxoglutarate + L-Histidinol phosphate ⇌ L-glutamate + 3-(Imidazol-4-yl)-2-oxopropyl phosphate  (cytosol)
   Genes: 1182694.3.2099_9.peg

8. formimidoylglutamase, EC 3.5.3.8
   N-Formimidoyl-L-glutamate + H2O + H+ → Formamide + L-glutamate  (cytosol)
   Genes: A1WA_RS02895

9. histidinol-phosphatase, EC 3.1.3.15
   H2O + L-Histidinol phosphate → L-Histidinol + phosphate  (cytosol)
   Genes: 1182694.3.2100_11_8.peg

10. histidinol dehydrogenase, EC 1.1.1.23
   H2O + L-Histidinol + 2 NAD+ → 3 H+ + L-histidine + 2 NADH  (cytosol)
   Genes: 1182694.3.2098_15.peg

11. Histidine Decarboxylase, EC 4.1.1.22, 4.1.1.28
   H+ + L-histidine → CO2 + Histamine  (cytosol)
   Genes: A1WA_RS03155 or WP_001005579.1

12. L-histidinol:NAD+ oxidoreductase
   L-Histidinol + NAD+ ⇌ H+ + L-Histidinal + NADH  (cytosol)
   Genes: (WP_001593467.1 or A1WA_RS13225) or (A1WA_RS13225 or WP_001593467.1)

13. L-histidinal:NAD+ oxidoreductase
   H2O + L-Histidinal + NAD+ → 2 H+ + L-histidine + NADH  (cytosol)
   Genes: (WP_001593467.1 or A1WA_RS13225) or (WP_001593467.1 or A1WA_RS13225)

14. Imidazole Acetaldeyde Dehydrogenase, EC 1.2.1.3
   H2O + imidazole-4-acetaldehyde + NAD+ → 2 H+ + imidazol-4-ylacetate + NADH  (cytosol)
   Genes: WP_001075690.1 or WP_000115948.1 or WP_000153502.1 or WP_000183978.1 or WP_000138621.1

15. iad[c] amidohydrolase, EC 3.5.1.4
   H2O + Indole-3-acetamide → indole-3-acetate + Ammonium  (cytosol)
   Genes: A1WA_RS22375

16. N-Formyl-L-aspartate amidohydrolase
   H2O + N-Formyl-L-aspartate ⇌ L-aspartate + Formate  (cytosol)
   Genes: A1WA_RS14770

Genes: 1182694.3.2097_1.peg, A1WA_RS02895, A1WA_RS03155, WP_001005579.1, 1182694.3.2098_15.peg, WP_001593467.1, A1WA_RS13225, 1182694.3.2100_11_8.peg, 1182694.3.2099_9.peg, 1182694.3.2101_7.peg, WP_001075690.1, WP_000115948.1, WP_000153502.1, WP_000183978.1, WP_000138621.1, A1WA_RS22375, A1WA_RS14770, 1182694.3.2104_5_4.peg, 1182694.3.2102_6.peg